One subsystem of AGORA2 Streptococcus pneumoniae ATCC 700669, a genome-scale metabolic model of Streptococcus pneumoniae ATCC 700669, version 2.01: 5 reactions and 3 genes.

1. Chloramphenicol Microbiota nitroreduction
   Chloramphenicol + H+ + NADPH <-> H2O + NADP+ + Nitrosochloramphenicol  (cytosol)
   Genes: 561276.4.606.peg

2. Clonazepam Microbiota nitroreduction
   Clonazepam + 3 H+ + 3 NADPH <-> 7-Aminoclonazepam + 2 H2O + 3 NADP+  (cytosol)
   Genes: 561276.4.606.peg

3. Cytidine Deaminase (Gemcitabine)
   Gemcitabine + H2O + H+ -> 2,2-Difluorodeoxyuridine + Ammonium  (cytosol)
   Genes: 561276.4.821.peg

4. B-Galactosidase (Lactulose), Extracellular
   H2O + Lactulose -> D-Fructose + D-Galactose  (extracellular space)
   Genes: 561276.4.632_8.peg

5. Nitrazepam Microbiota nitroreduction
   3 H+ + 3 NADPH + Nitrazepam, Benzalin, Neozepam <-> 7-Amino Nitrozepam + 2 H2O + 3 NADP+  (cytosol)
   Genes: 561276.4.606.peg

Genes: 561276.4.606.peg, 561276.4.821.peg, 561276.4.632_8.peg

Subsystem: Drug metabolism